Cardiolipin Biosynthesis CL(18:4(6Z,9Z,12Z,15Z)/18:4(6Z,9Z,12Z,15Z)/18:0/16:0) (SMP0220065)

Organism: Homo sapiens
Category: Metabolite Pathway / Metabolic

Summary
Cardiolipin (CL) is an important component of the inner mitochondrial membrane where it constitutes about 20% of the total lipid composition. It is essential for the optimal function of numerous enzymes that are involved in mitochondrial energy metabolism (Wikipedia). Cardiolipin biosynthesis occurs mainly in the mitochondria, but there also exists an alternative synthesis route for CDP-diacylglycerol that takes place in the endoplasmic reticulum. This second route may supplement this pathway. All membrane-localized enzymes are coloured dark green in the image. First, dihydroxyacetone phosphate (or glycerone phosphate) from glycolysis is used by the cytosolic enzyme glycerol-3-phosphate dehydrogenase [NAD(+)] to synthesize sn-glycerol 3-phosphate. Second, the mitochondrial outer membrane enzyme glycerol-3-phosphate acyltransferase esterifies an acyl-group to the sn-1 position of sn-glycerol 3-phosphate to form 1-acyl-sn-glycerol 3-phosphate (lysophosphatidic acid or LPA). Third, the enzyme 1-acyl-sn-glycerol-3-phosphate acyltransferase converts LPA into phosphatidic acid (PA or 1,2-diacyl-sn-glycerol 3-phosphate) by esterifying an acyl-group to the sn-2 position of the glycerol backbone. PA is then transferred to the inner mitochondrial membrane to continue cardiolipin synthesis. Fourth, magnesium-dependent phosphatidate cytidylyltransferase catalyzes the conversion of PA into CDP-diacylglycerol. Fifth, CDP-diacylglycerol--glycerol-3-phosphate 3-phosphatidyltransferase synthesizes phosphatidylglycerophosphate (PGP). Sixth, phosphatidylglycerophosphatase and protein-tyrosine phosphatase dephosphorylates PGP to form phosphatidylglycerol (PG). Last, cardiolipin synthase catalyzes the synthesis of cardiolipin by transferring a phosphatidyl group from a second CDP-diacylglycerol to PG. It requires a divalent metal cation cofactor.

Reactions among these elements
1. Dihydroxyacetone phosphate + NADH => Glycerol 3-phosphate + NAD; catalysed by Glycerol-3-phosphate dehydrogenase [NAD(+)], cytoplasmic (GPD1)
2. Stearidonoyl-CoA + Glycerol 3-phosphate => Coenzyme A + LysoPA(18:4(6Z,9Z,12Z,15Z)/0:0); catalysed by Glycerol-3-phosphate acyltransferase (GPAM)
3. LysoPA(18:4(6Z,9Z,12Z,15Z)/0:0) + Stearidonoyl-CoA => Coenzyme A + PA(18:4(6Z,9Z,12Z,15Z)/18:4(6Z,9Z,12Z,15Z)); catalysed by 1-Acyl-sn-glycerol-3-phosphate acyltransferase epsilon

Proteins
Glycerol-3-phosphate dehydrogenase [NAD(+)], cytoplasmic (GPD1, P21695); 1-Acyl-sn-glycerol-3-phosphate acyltransferase epsilon (AGPAT5, Q9NUQ2); Phosphatidate cytidylyltransferase 2 (CDS2, O95674); CDP-diacylglycerol--glycerol-3-phosphate 3-phosphatidyltransferase, mitochondrial (PGS1, Q32NB8); Phosphatidylglycerophosphatase and protein-tyrosine phosphatase 1 (PTPMT1, Q8WUK0); Cardiolipin synthase (CRLS1, Q9UJA2); Glycerol-3-phosphate acyltransferase

Genes in the diagram
GPAM

Metabolites
CDP-DG(18:0/16:0); Coenzyme A; Cytidine monophosphate; Cytidine triphosphate; Dihydroxyacetone phosphate; Glycerol 3-phosphate; Hydrogen Ion; LysoPA(18:4(6Z,9Z,12Z,15Z)/0:0); NAD; NADH; PA(18:4(6Z,9Z,12Z,15Z)/18:4(6Z,9Z,12Z,15Z)); PG(16:0/16:0); Phosphate; Pyrophosphate; Stearidonoyl-CoA; Water

References
PMID 16678169, PMID 21173190, PMID 22409430, PMID 18238778, PMID 24549054, PMID 7772607, PMID 14702039, PMID 17974005